Pathway: Fatty acid metabolism - Ketogulonicigenium vulgare WSH-001
KEGG pathway kvl01212
Organism: Ketogulonicigenium vulgare WSH-001 (Prokaryotes > Bacteria > Alphaproteobacteria > Ketogulonicigenium)
Genes are placed on KEGG's reference pathway by orthology. The organism may not use every step.
Class: Pathway map

Fatty acid biosynthesis, elongation (module M00083, complete in this genome)
Step 1: Acetyl-[acyl-carrier protein] + Malonyl-[acyl-carrier protein] => Acetoacetyl-[acp]. Acetyl-[acyl-carrier protein] + Malonyl-[acyl-carrier protein] <=> Acetoacetyl-[acp] + CO2 + Acyl-carrier protein (R04355, EC 2.3.1.179, 2.3.1.41). Catalysed by 3-oxoacyl-[acyl-carrier-protein] synthase I: fabB (KVU_2445); 3-oxoacyl-[acyl-carrier-protein] synthase II: fabF (KVU_0647).
Step 2: Acetoacetyl-[acp] => (3R)-3-Hydroxybutanoyl-[acyl-carrier protein]. (3R)-3-Hydroxybutanoyl-[acyl-carrier protein] + NADP+ <=> Acetoacetyl-[acp] + NADPH + H+ (R04533, EC 1.1.1.100). Catalysed by 3-oxoacyl-[acyl-carrier protein] reductase: fabG (KVU_0644), KVU_1310, KVU_2131.
Step 3: (3R)-3-Hydroxybutanoyl-[acyl-carrier protein] => But-2-enoyl-[acyl-carrier protein]. (3R)-3-Hydroxybutanoyl-[acyl-carrier protein] <=> But-2-enoyl-[acyl-carrier protein] + H2O (R04428, EC 4.2.1.59). Catalysed by 3-hydroxyacyl-[acyl-carrier protein] dehydratase / trans-2-decenoyl-[acyl-carrier protein] isomerase: fabA (KVU_2446); 3-hydroxyacyl-[acyl-carrier-protein] dehydratase: fabZ (KVU_1042).
Step 4: But-2-enoyl-[acyl-carrier protein] => Butyryl-[acp]. Butyryl-[acp] + NAD+ <=> But-2-enoyl-[acyl-carrier protein] + NADH + H+ (R04429, EC 1.3.1.9). Catalysed by enoyl-[acyl-carrier protein] reductase I: fabI-2 (KVU_0617), fabI-3 (KVU_2444). Alternatively: Butyryl-[acp] + NADP+ <=> But-2-enoyl-[acyl-carrier protein] + NADPH + H+ (R04430, EC 1.3.1.10). Catalysed by enoyl-[acyl-carrier protein] reductase I: fabI-2, fabI-3.
Step 5: Butyryl-[acp] + Malonyl-[acyl-carrier protein] => 3-Oxohexanoyl-[acp]. Butyryl-[acp] + Malonyl-[acyl-carrier protein] <=> 3-Oxohexanoyl-[acp] + CO2 + Acyl-carrier protein (R04952, EC 2.3.1.179, 2.3.1.41). Catalysed by 3-oxoacyl-[acyl-carrier-protein] synthase I: fabB; 3-oxoacyl-[acyl-carrier-protein] synthase II: fabF.
Step 6: 3-Oxohexanoyl-[acp] => (3R)-3-Hydroxyhexanoyl-[acyl-carrier protein]. (3R)-3-Hydroxyhexanoyl-[acyl-carrier protein] + NADP+ <=> 3-Oxohexanoyl-[acp] + NADPH + H+ (R04953, EC 1.1.1.100). Catalysed by 3-oxoacyl-[acyl-carrier protein] reductase: fabG, KVU_1310, KVU_2131.
Step 7: (3R)-3-Hydroxyhexanoyl-[acyl-carrier protein] => trans-Hex-2-enoyl-[acp]. (3R)-3-Hydroxyhexanoyl-[acyl-carrier protein] <=> trans-Hex-2-enoyl-[acp] + H2O (R04954, EC 4.2.1.59). Catalysed by 3-hydroxyacyl-[acyl-carrier protein] dehydratase / trans-2-decenoyl-[acyl-carrier protein] isomerase: fabA; 3-hydroxyacyl-[acyl-carrier-protein] dehydratase: fabZ.
Step 8: trans-Hex-2-enoyl-[acp] => Hexanoyl-[acp]. Hexanoyl-[acp] + NAD+ <=> trans-Hex-2-enoyl-[acp] + NADH + H+ (R04955, EC 1.3.1.9). Catalysed by enoyl-[acyl-carrier protein] reductase I: fabI-2, fabI-3. Alternatively: Hexanoyl-[acp] + NADP+ <=> trans-Hex-2-enoyl-[acp] + NADPH + H+ (R04956, EC 1.3.1.10). Catalysed by enoyl-[acyl-carrier protein] reductase I: fabI-2, fabI-3.
Step 9: Hexanoyl-[acp] + Malonyl-[acyl-carrier protein] => 3-Oxooctanoyl-[acp]. Hexanoyl-[acp] + Malonyl-[acyl-carrier protein] <=> 3-Oxooctanoyl-[acp] + CO2 + Acyl-carrier protein (R04957, EC 2.3.1.179, 2.3.1.41). Catalysed by 3-oxoacyl-[acyl-carrier-protein] synthase I: fabB; 3-oxoacyl-[acyl-carrier-protein] synthase II: fabF.
Step 10: 3-Oxooctanoyl-[acp] => (3R)-3-Hydroxyoctanoyl-[acyl-carrier protein]. (3R)-3-Hydroxyoctanoyl-[acyl-carrier protein] + NADP+ <=> 3-Oxooctanoyl-[acp] + NADPH + H+ (R04536, EC 1.1.1.100). Catalysed by 3-oxoacyl-[acyl-carrier protein] reductase: fabG, KVU_1310, KVU_2131.
Step 11: (3R)-3-Hydroxyoctanoyl-[acyl-carrier protein] => trans-Oct-2-enoyl-[acp]. (3R)-3-Hydroxyoctanoyl-[acyl-carrier protein] <=> trans-Oct-2-enoyl-[acp] + H2O (R04537, EC 4.2.1.59). Catalysed by 3-hydroxyacyl-[acyl-carrier protein] dehydratase / trans-2-decenoyl-[acyl-carrier protein] isomerase: fabA; 3-hydroxyacyl-[acyl-carrier-protein] dehydratase: fabZ.
Step 12: trans-Oct-2-enoyl-[acp] => Octanoyl-[acp]. Octanoyl-[acp] + NAD+ <=> trans-Oct-2-enoyl-[acp] + NADH + H+ (R04958, EC 1.3.1.9). Catalysed by enoyl-[acyl-carrier protein] reductase I: fabI-2, fabI-3. Alternatively: Octanoyl-[acp] + NADP+ <=> trans-Oct-2-enoyl-[acp] + NADPH + H+ (R04959, EC 1.3.1.10). Catalysed by enoyl-[acyl-carrier protein] reductase I: fabI-2, fabI-3.
Step 13: Octanoyl-[acp] + Malonyl-[acyl-carrier protein] => 3-Oxodecanoyl-[acp]. Octanoyl-[acp] + Malonyl-[acyl-carrier protein] <=> 3-Oxodecanoyl-[acp] + CO2 + Acyl-carrier protein (R04960, EC 2.3.1.179, 2.3.1.41). Catalysed by 3-oxoacyl-[acyl-carrier-protein] synthase I: fabB; 3-oxoacyl-[acyl-carrier-protein] synthase II: fabF.
Step 14: 3-Oxodecanoyl-[acp] => (3R)-3-Hydroxydecanoyl-[acyl-carrier protein]. (3R)-3-Hydroxydecanoyl-[acyl-carrier protein] + NADP+ <=> 3-Oxodecanoyl-[acp] + NADPH (R04534, EC 1.1.1.100). Catalysed by 3-oxoacyl-[acyl-carrier protein] reductase: fabG, KVU_1310, KVU_2131.
Step 15: (3R)-3-Hydroxydecanoyl-[acyl-carrier protein] => trans-Dec-2-enoyl-[acp]. (3R)-3-Hydroxydecanoyl-[acyl-carrier protein] <=> trans-Dec-2-enoyl-[acp] + H2O (R04535, EC 4.2.1.59). Catalysed by 3-hydroxyacyl-[acyl-carrier protein] dehydratase / trans-2-decenoyl-[acyl-carrier protein] isomerase: fabA; 3-hydroxyacyl-[acyl-carrier-protein] dehydratase: fabZ.
Step 16: trans-Dec-2-enoyl-[acp] => Decanoyl-[acp]. Decanoyl-[acp] + NAD+ <=> trans-Dec-2-enoyl-[acp] + NADH + H+ (R04961, EC 1.3.1.9). Catalysed by enoyl-[acyl-carrier protein] reductase I: fabI-2, fabI-3. Alternatively: Decanoyl-[acp] + NADP+ <=> trans-Dec-2-enoyl-[acp] + NADPH + H+ (R04962, EC 1.3.1.10). Catalysed by enoyl-[acyl-carrier protein] reductase I: fabI-2, fabI-3.
Step 17: Decanoyl-[acp] + Malonyl-[acyl-carrier protein] => 3-Oxododecanoyl-[acp]. Decanoyl-[acp] + Malonyl-[acyl-carrier protein] <=> 3-Oxododecanoyl-[acp] + CO2 + Acyl-carrier protein (R04963, EC 2.3.1.179, 2.3.1.41). Catalysed by 3-oxoacyl-[acyl-carrier-protein] synthase I: fabB; 3-oxoacyl-[acyl-carrier-protein] synthase II: fabF.
Step 18: 3-Oxododecanoyl-[acp] => (3R)-3-Hydroxydodecanoyl-[acyl-carrier protein]. (3R)-3-Hydroxydodecanoyl-[acyl-carrier protein] + NADP+ <=> 3-Oxododecanoyl-[acp] + NADPH + H+ (R04964, EC 1.1.1.100). Catalysed by 3-oxoacyl-[acyl-carrier protein] reductase: fabG, KVU_1310, KVU_2131.
Step 19: (3R)-3-Hydroxydodecanoyl-[acyl-carrier protein] => trans-Dodec-2-enoyl-[acp]. (3R)-3-Hydroxydodecanoyl-[acyl-carrier protein] <=> trans-Dodec-2-enoyl-[acp] + H2O (R04965, EC 4.2.1.59). Catalysed by 3-hydroxyacyl-[acyl-carrier protein] dehydratase / trans-2-decenoyl-[acyl-carrier protein] isomerase: fabA; 3-hydroxyacyl-[acyl-carrier-protein] dehydratase: fabZ.
Step 20: trans-Dodec-2-enoyl-[acp] => Dodecanoyl-[acyl-carrier protein]. Dodecanoyl-[acyl-carrier protein] + NAD+ <=> trans-Dodec-2-enoyl-[acp] + NADH + H+ (R04724, EC 1.3.1.9). Catalysed by enoyl-[acyl-carrier protein] reductase I: fabI-2, fabI-3. Alternatively: Dodecanoyl-[acyl-carrier protein] + NADP+ <=> trans-Dodec-2-enoyl-[acp] + NADPH + H+ (R04725, EC 1.3.1.10). Catalysed by enoyl-[acyl-carrier protein] reductase I: fabI-2, fabI-3.
Step 21: Dodecanoyl-[acyl-carrier protein] + Malonyl-[acyl-carrier protein] => 3-Oxotetradecanoyl-[acp]. Dodecanoyl-[acyl-carrier protein] + Malonyl-[acyl-carrier protein] <=> 3-Oxotetradecanoyl-[acp] + CO2 + Acyl-carrier protein (R04726, EC 2.3.1.179, 2.3.1.41). Catalysed by 3-oxoacyl-[acyl-carrier-protein] synthase I: fabB; 3-oxoacyl-[acyl-carrier-protein] synthase II: fabF.
Step 22: 3-Oxotetradecanoyl-[acp] => (3R)-3-Hydroxytetradecanoyl-[acyl-carrier protein]. (3R)-3-Hydroxytetradecanoyl-[acyl-carrier protein] + NADP+ <=> 3-Oxotetradecanoyl-[acp] + NADPH + H+ (R04566, EC 1.1.1.100). Catalysed by 3-oxoacyl-[acyl-carrier protein] reductase: fabG, KVU_1310, KVU_2131.
Step 23: (3R)-3-Hydroxytetradecanoyl-[acyl-carrier protein] => trans-Tetradec-2-enoyl-[acp]. (3R)-3-Hydroxytetradecanoyl-[acyl-carrier protein] <=> trans-Tetradec-2-enoyl-[acp] + H2O (R04568, EC 4.2.1.59). Catalysed by 3-hydroxyacyl-[acyl-carrier protein] dehydratase / trans-2-decenoyl-[acyl-carrier protein] isomerase: fabA; 3-hydroxyacyl-[acyl-carrier-protein] dehydratase: fabZ.
Step 24: trans-Tetradec-2-enoyl-[acp] => Tetradecanoyl-[acp]. Tetradecanoyl-[acp] + NAD+ <=> trans-Tetradec-2-enoyl-[acp] + NADH + H+ (R04966, EC 1.3.1.9). Catalysed by enoyl-[acyl-carrier protein] reductase I: fabI-2, fabI-3. Alternatively: Tetradecanoyl-[acp] + NADP+ <=> trans-Tetradec-2-enoyl-[acp] + NADPH + H+ (R04967, EC 1.3.1.10). Catalysed by enoyl-[acyl-carrier protein] reductase I: fabI-2, fabI-3.
Step 25: Tetradecanoyl-[acp] + Malonyl-[acyl-carrier protein] => 3-Oxohexadecanoyl-[acp]. Tetradecanoyl-[acp] + Malonyl-[acyl-carrier protein] <=> 3-Oxohexadecanoyl-[acp] + CO2 + Acyl-carrier protein (R04968, EC 2.3.1.179, 2.3.1.41). Catalysed by 3-oxoacyl-[acyl-carrier-protein] synthase I: fabB; 3-oxoacyl-[acyl-carrier-protein] synthase II: fabF.
Step 26: 3-Oxohexadecanoyl-[acp] => (3R)-3-Hydroxypalmitoyl-[acyl-carrier protein]. (3R)-3-Hydroxypalmitoyl-[acyl-carrier protein] + NADP+ <=> 3-Oxohexadecanoyl-[acp] + NADPH + H+ (R04543, EC 1.1.1.100). Catalysed by 3-oxoacyl-[acyl-carrier protein] reductase: fabG, KVU_1310, KVU_2131.
Step 27: (3R)-3-Hydroxypalmitoyl-[acyl-carrier protein] => trans-Hexadec-2-enoyl-[acp]. (3R)-3-Hydroxypalmitoyl-[acyl-carrier protein] <=> trans-Hexadec-2-enoyl-[acp] + H2O (R04544, EC 4.2.1.59). Catalysed by 3-hydroxyacyl-[acyl-carrier protein] dehydratase / trans-2-decenoyl-[acyl-carrier protein] isomerase: fabA; 3-hydroxyacyl-[acyl-carrier-protein] dehydratase: fabZ.
Step 28: trans-Hexadec-2-enoyl-[acp] => Hexadecanoyl-[acp]. Hexadecanoyl-[acp] + NAD+ <=> trans-Hexadec-2-enoyl-[acp] + NADH + H+ (R04969, EC 1.3.1.9). Catalysed by enoyl-[acyl-carrier protein] reductase I: fabI-2, fabI-3. Alternatively: Hexadecanoyl-[acp] + NADP+ <=> trans-Hexadec-2-enoyl-[acp] + NADPH + H+ (R04970, EC 1.3.1.10). Catalysed by enoyl-[acyl-carrier protein] reductase I: fabI-2, fabI-3.

Fatty acid biosynthesis, initiation (module M00082, partly present)
Step 1: Acetyl-CoA => Malonyl-CoA. ATP + Acetyl-CoA + HCO3- <=> ADP + Orthophosphate + Malonyl-CoA (R00742, EC 6.4.1.2). Catalysed by acetyl-CoA carboxylase, biotin carboxylase subunit: accC (KVU_1217), accC1 (KVU_1344); acetyl-CoA carboxylase carboxyl transferase subunit beta: accD (KVU_0044); acetyl-CoA carboxylase biotin carboxyl carrier protein: accB (KVU_1216), KVU_1345.
Step 2: Malonyl-CoA => Malonyl-[acyl-carrier protein]. Malonyl-CoA + Acyl-carrier protein <=> CoA + Malonyl-[acyl-carrier protein] (R01626, EC 2.3.1.39). Catalysed by [acyl-carrier-protein] S-malonyltransferase: fabD (KVU_0643).
Step 3: From the substrate of step 1: Acetyl-CoA => Acetyl-[acyl-carrier protein]. Reaction R01624. No gene is listed for this step.
Step 4: Acetyl-[acyl-carrier protein] + Malonyl-[acyl-carrier protein] => Acetoacetyl-[acp]. Reaction R04355 (fabB, fabF), as in step 1 of module M00083.
- Alternative to steps 3-4: Acetyl-CoA + Malonyl-[acyl-carrier protein] => Acetoacetyl-[acp]. Acetyl-CoA + Malonyl-[acyl-carrier protein] <=> Acetoacetyl-[acp] + CoA + CO2 (R10707, EC 2.3.1.180). Catalysed by 3-oxoacyl-[acyl-carrier-protein] synthase III: fabH (KVU_0874), fabH (KVU_PA0227).

Further reactions
- Hexadecanoyl-[acp] => 3-Oxostearoyl-[acp]. Hexadecanoyl-[acp] + Malonyl-[acyl-carrier protein] <=> 3-Oxostearoyl-[acp] + Acyl-carrier protein + CO2 (R07762, EC 2.3.1.179, 2.3.1.41). Catalysed by 3-oxoacyl-[acyl-carrier-protein] synthase I: fabB; 3-oxoacyl-[acyl-carrier-protein] synthase II: fabF.
- 3-Oxostearoyl-[acp] => (3R)-3-Hydroxyoctadecanoyl-[acyl-carrier protein]. 3-Oxostearoyl-[acp] + NADPH + H+ <=> (3R)-3-Hydroxyoctadecanoyl-[acyl-carrier protein] + NADP+ (R07763, EC 1.1.1.100). Catalysed by 3-oxoacyl-[acyl-carrier protein] reductase: fabG, KVU_1310, KVU_2131.
- (3R)-3-Hydroxyoctadecanoyl-[acyl-carrier protein] => (2E)-Octadecenoyl-[acp]. (3R)-3-Hydroxyoctadecanoyl-[acyl-carrier protein] <=> (2E)-Octadecenoyl-[acp] + H2O (R07764, EC 2.3.1.-, 4.2.1.-). Catalysed by 3-hydroxyacyl-[acyl-carrier-protein] dehydratase: fabZ.
- (2E)-Octadecenoyl-[acp] => Octadecanoyl-[acyl-carrier protein]. (2E)-Octadecenoyl-[acp] + NADH + H+ <=> Octadecanoyl-[acyl-carrier protein] + NAD+ (R07765, EC 1.3.1.9). Catalysed by enoyl-[acyl-carrier protein] reductase I: fabI-2, fabI-3.

Modules complete in this genome
- Fatty acid biosynthesis, elongation (M00083)
